Cardiolipin Biosynthesis CL(12:0/i-13:0/i-18:0/i-24:0) (SMP0193487)

Organism: Homo sapiens
Category: Metabolite Pathway / Metabolic

Summary:
Cardiolipin (CL) is an important component of the inner mitochondrial membrane where it constitutes about 20% of the total lipid composition. It is essential for the optimal function of numerous enzymes that are involved in mitochondrial energy metabolism (Wikipedia). Cardiolipin biosynthesis occurs mainly in the mitochondria, but there also exists an alternative synthesis route for CDP-diacylglycerol that takes place in the endoplasmic reticulum. This second route may supplement this pathway. All membrane-localized enzymes are coloured dark green in the image. First, dihydroxyacetone phosphate (or glycerone phosphate) from glycolysis is used by the cytosolic enzyme glycerol-3-phosphate dehydrogenase [NAD(+)] to synthesize sn-glycerol 3-phosphate. Second, the mitochondrial outer membrane enzyme glycerol-3-phosphate acyltransferase esterifies an acyl-group to the sn-1 position of sn-glycerol 3-phosphate to form 1-acyl-sn-glycerol 3-phosphate (lysophosphatidic acid or LPA). Third, the enzyme 1-acyl-sn-glycerol-3-phosphate acyltransferase converts LPA into phosphatidic acid (PA or 1,2-diacyl-sn-glycerol 3-phosphate) by esterifying an acyl-group to the sn-2 position of the glycerol backbone. PA is then transferred to the inner mitochondrial membrane to continue cardiolipin synthesis. Fourth, magnesium-dependent phosphatidate cytidylyltransferase catalyzes the conversion of PA into CDP-diacylglycerol. Fifth, CDP-diacylglycerol--glycerol-3-phosphate 3-phosphatidyltransferase synthesizes phosphatidylglycerophosphate (PGP). Sixth, phosphatidylglycerophosphatase and protein-tyrosine phosphatase dephosphorylates PGP to form phosphatidylglycerol (PG). Last, cardiolipin synthase catalyzes the synthesis of cardiolipin by transferring a phosphatidyl group from a second CDP-diacylglycerol to PG. It requires a divalent metal cation cofactor.

Proteins:
Glycerol-3-phosphate dehydrogenase [NAD(+)], cytoplasmic (GPD1, P21695); 1-Acyl-sn-glycerol-3-phosphate acyltransferase epsilon (AGPAT5, Q9NUQ2); Phosphatidate cytidylyltransferase 2 (CDS2, O95674); CDP-diacylglycerol--glycerol-3-phosphate 3-phosphatidyltransferase, mitochondrial (PGS1, Q32NB8); Phosphatidylglycerophosphatase and protein-tyrosine phosphatase 1 (PTPMT1, Q8WUK0); Cardiolipin synthase (CRLS1, Q9UJA2); Glycerol-3-phosphate acyltransferase

Genes in the diagram:
GPAM

Metabolites:
CDP-DG(i-18:0/i-24:0); Coenzyme A; Cytidine monophosphate; Cytidine triphosphate; Dihydroxyacetone phosphate; Glycerol 3-phosphate; Hydrogen Ion; Isotridecanoyl-CoA; Lauroyl-CoA; LysoPA(12:0/0:0); NAD; NADH; PG(16:0/16:0); Phosphate; Pyrophosphate; Water

Reactions among these elements:
1. Dihydroxyacetone phosphate + NADH => Glycerol 3-phosphate + NAD; catalyst: Glycerol-3-phosphate dehydrogenase [NAD(+)], cytoplasmic (GPD1)
2. Lauroyl-CoA + Glycerol 3-phosphate => Coenzyme A + LysoPA(12:0/0:0); catalyst: Glycerol-3-phosphate acyltransferase (GPAM), glycerol-3-phosphate acyltransferase

References:
PMID 16678169, PMID 21173190, PMID 22409430, PMID 18238778, PMID 24549054, PMID 7772607, PMID 14702039, PMID 17974005